# Metabolic pathways - Streptomyces auratus (part 1 of 8)
KEGG pathway sauh01100
Organism: Streptomyces auratus (Prokaryotes > Bacteria > Actinomycetota > Streptomyces)
The steps and any description are KEGG's general ones. This genome's genes are matched to them by orthology.
Class: Pathway map

## beta-Oxidation (module M00087, complete in this genome)
1. Palmitoyl-CoA <=> trans-Hexadec-2-enoyl-CoA. Palmitoyl-CoA + FAD <=> trans-Hexadec-2-enoyl-CoA + FADH2 (R01279, EC 1.3.8.7, 1.3.8.8). Catalysed by acyl-CoA dehydrogenase: SU9_000655, SU9_006310, SU9_030610; long-chain-acyl-CoA dehydrogenase: SU9_011825, SU9_029245.
2. trans-Hexadec-2-enoyl-CoA <=> (S)-3-Hydroxyhexadecanoyl-CoA. (S)-3-Hydroxyhexadecanoyl-CoA <=> trans-Hexadec-2-enoyl-CoA + H2O (R04738, EC 4.2.1.17). Catalysed by enoyl-CoA hydratase: SU9_024425; 3-hydroxyacyl-CoA dehydrogenase / enoyl-CoA hydratase / 3-hydroxybutyryl-CoA epimerase: SU9_029255.
3. (S)-3-Hydroxyhexadecanoyl-CoA <=> 3-Oxopalmitoyl-CoA. (S)-3-Hydroxyhexadecanoyl-CoA + NAD+ <=> 3-Oxopalmitoyl-CoA + NADH + H+ (R04737, EC 1.1.1.35). Catalysed by 3-hydroxyacyl-CoA dehydrogenase / enoyl-CoA hydratase / 3-hydroxybutyryl-CoA epimerase: SU9_029255.
4. 3-Oxopalmitoyl-CoA <=> Tetradecanoyl-CoA + Acetyl-CoA. Tetradecanoyl-CoA + Acetyl-CoA <=> CoA + 3-Oxopalmitoyl-CoA (R03991, EC 2.3.1.16). Catalysed by acetyl-CoA acyltransferase: SU9_002450, SU9_009530, SU9_009430, SU9_027210.
5. Tetradecanoyl-CoA <=> trans-Tetradec-2-enoyl-CoA. Tetradecanoyl-CoA + FAD <=> trans-Tetradec-2-enoyl-CoA + FADH2 (R03990, EC 1.3.8.7, 1.3.8.8). Catalysed by acyl-CoA dehydrogenase: SU9_000655, SU9_006310, SU9_030610; long-chain-acyl-CoA dehydrogenase: SU9_011825, SU9_029245.
6. trans-Tetradec-2-enoyl-CoA <=> (S)-3-Hydroxytetradecanoyl-CoA. (S)-3-Hydroxytetradecanoyl-CoA <=> trans-Tetradec-2-enoyl-CoA + H2O (R04740, EC 4.2.1.17). Catalysed by enoyl-CoA hydratase: SU9_024425; 3-hydroxyacyl-CoA dehydrogenase / enoyl-CoA hydratase / 3-hydroxybutyryl-CoA epimerase: SU9_029255.
7. (S)-3-Hydroxytetradecanoyl-CoA <=> 3-Oxotetradecanoyl-CoA. (S)-3-Hydroxytetradecanoyl-CoA + NAD+ <=> 3-Oxotetradecanoyl-CoA + NADH (R04739, EC 1.1.1.35). Catalysed by 3-hydroxyacyl-CoA dehydrogenase / enoyl-CoA hydratase / 3-hydroxybutyryl-CoA epimerase: SU9_029255.
8. 3-Oxotetradecanoyl-CoA <=> Lauroyl-CoA + Acetyl-CoA. Lauroyl-CoA + Acetyl-CoA <=> CoA + 3-Oxotetradecanoyl-CoA (R03858, EC 2.3.1.16). Catalysed by acetyl-CoA acyltransferase: SU9_002450, SU9_009530, SU9_009430, SU9_027210.
9. Lauroyl-CoA <=> 2-trans-Dodecenoyl-CoA. Lauroyl-CoA + FAD <=> 2-trans-Dodecenoyl-CoA + FADH2 (R03857, EC 1.3.8.7, 1.3.8.8). Catalysed by acyl-CoA dehydrogenase: SU9_000655, SU9_006310, SU9_030610; long-chain-acyl-CoA dehydrogenase: SU9_011825, SU9_029245.
10. 2-trans-Dodecenoyl-CoA <=> (S)-3-Hydroxydodecanoyl-CoA. (S)-3-Hydroxydodecanoyl-CoA <=> 2-trans-Dodecenoyl-CoA + H2O (R04170, EC 4.2.1.17). Catalysed by enoyl-CoA hydratase: SU9_024425; 3-hydroxyacyl-CoA dehydrogenase / enoyl-CoA hydratase / 3-hydroxybutyryl-CoA epimerase: SU9_029255.
11. (S)-3-Hydroxydodecanoyl-CoA <=> 3-Oxododecanoyl-CoA. (S)-3-Hydroxydodecanoyl-CoA + NAD+ <=> 3-Oxododecanoyl-CoA + NADH + H+ (R04741, EC 1.1.1.35). Catalysed by 3-hydroxyacyl-CoA dehydrogenase / enoyl-CoA hydratase / 3-hydroxybutyryl-CoA epimerase: SU9_029255.
12. 3-Oxododecanoyl-CoA <=> Decanoyl-CoA + Acetyl-CoA. Decanoyl-CoA + Acetyl-CoA <=> CoA + 3-Oxododecanoyl-CoA (R04742, EC 2.3.1.16). Catalysed by acetyl-CoA acyltransferase: SU9_002450, SU9_009530, SU9_009430, SU9_027210.
13. Decanoyl-CoA <=> trans-Dec-2-enoyl-CoA. Decanoyl-CoA + FAD <=> trans-Dec-2-enoyl-CoA + FADH2 (R04754, EC 1.3.8.7, 1.3.8.8). Catalysed by acyl-CoA dehydrogenase: SU9_000655, SU9_006310, SU9_030610; long-chain-acyl-CoA dehydrogenase: SU9_011825, SU9_029245.
14. trans-Dec-2-enoyl-CoA <=> (S)-Hydroxydecanoyl-CoA. (S)-Hydroxydecanoyl-CoA <=> trans-Dec-2-enoyl-CoA + H2O (R04744, EC 4.2.1.17). Catalysed by enoyl-CoA hydratase: SU9_024425; 3-hydroxyacyl-CoA dehydrogenase / enoyl-CoA hydratase / 3-hydroxybutyryl-CoA epimerase: SU9_029255.
15. (S)-Hydroxydecanoyl-CoA <=> 3-Oxodecanoyl-CoA. Reaction R04743. No gene is listed for this step.
16. 3-Oxodecanoyl-CoA <=> Octanoyl-CoA + Acetyl-CoA. Octanoyl-CoA + Acetyl-CoA <=> CoA + 3-Oxodecanoyl-CoA (R03778, EC 2.3.1.16). Catalysed by acetyl-CoA acyltransferase: SU9_002450, SU9_009530, SU9_009430, SU9_027210.
17. Octanoyl-CoA <=> trans-Oct-2-enoyl-CoA. Octanoyl-CoA + FAD <=> trans-Oct-2-enoyl-CoA + FADH2 (R03777, EC 1.3.8.7, 1.3.8.8). Catalysed by acyl-CoA dehydrogenase: SU9_000655, SU9_006310, SU9_030610; long-chain-acyl-CoA dehydrogenase: SU9_011825, SU9_029245.
18. trans-Oct-2-enoyl-CoA <=> (S)-3-Hydroxyoctanoyl-CoA. (S)-3-Hydroxyoctanoyl-CoA <=> trans-Oct-2-enoyl-CoA + H2O (R04746, EC 4.2.1.17). Catalysed by enoyl-CoA hydratase: SU9_024425; 3-hydroxyacyl-CoA dehydrogenase / enoyl-CoA hydratase / 3-hydroxybutyryl-CoA epimerase: SU9_029255.
19. (S)-3-Hydroxyoctanoyl-CoA <=> 3-Oxooctanoyl-CoA. (S)-3-Hydroxyoctanoyl-CoA + NAD+ <=> 3-Oxooctanoyl-CoA + NADH + H+ (R04745, EC 1.1.1.35). Catalysed by 3-hydroxyacyl-CoA dehydrogenase / enoyl-CoA hydratase / 3-hydroxybutyryl-CoA epimerase: SU9_029255.
20. 3-Oxooctanoyl-CoA <=> Hexanoyl-CoA + Acetyl-CoA. Hexanoyl-CoA + Acetyl-CoA <=> CoA + 3-Oxooctanoyl-CoA (R04747, EC 2.3.1.16). Catalysed by acetyl-CoA acyltransferase: SU9_002450, SU9_009530, SU9_009430, SU9_027210.
21. Hexanoyl-CoA <=> trans-Hex-2-enoyl-CoA. Hexanoyl-CoA + FAD <=> trans-Hex-2-enoyl-CoA + FADH2 (R04751, EC 1.3.8.7, 1.3.8.8). Catalysed by acyl-CoA dehydrogenase: SU9_000655, SU9_006310, SU9_030610; long-chain-acyl-CoA dehydrogenase: SU9_011825, SU9_029245.
22. trans-Hex-2-enoyl-CoA <=> (S)-Hydroxyhexanoyl-CoA. (S)-Hydroxyhexanoyl-CoA <=> trans-Hex-2-enoyl-CoA + H2O (R04749, EC 4.2.1.17). Catalysed by enoyl-CoA hydratase: SU9_024425; 3-hydroxyacyl-CoA dehydrogenase / enoyl-CoA hydratase / 3-hydroxybutyryl-CoA epimerase: SU9_029255.
23. (S)-Hydroxyhexanoyl-CoA <=> 3-Oxohexanoyl-CoA. (S)-Hydroxyhexanoyl-CoA + NAD+ <=> 3-Oxohexanoyl-CoA + NADH + H+ (R04748, EC 1.1.1.35). Catalysed by 3-hydroxyacyl-CoA dehydrogenase / enoyl-CoA hydratase / 3-hydroxybutyryl-CoA epimerase: SU9_029255.
24. 3-Oxohexanoyl-CoA <=> Butanoyl-CoA + Acetyl-CoA. Acetyl-CoA + Butanoyl-CoA <=> CoA + 3-Oxohexanoyl-CoA (R01177, EC 2.3.1.16, 2.3.1.9). Catalysed by acetyl-CoA C-acetyltransferase: SU9_002450, SU9_003840, SU9_009530, SU9_013265, SU9_024145, SU9_029250; acetyl-CoA acyltransferase: SU9_002450, SU9_009530, SU9_009430, SU9_027210.
25. Butanoyl-CoA <=> Crotonoyl-CoA. Butanoyl-CoA + FAD <=> FADH2 + Crotonoyl-CoA (R01175, EC 1.3.8.7). Catalysed by acyl-CoA dehydrogenase: SU9_000655, SU9_006310, SU9_030610.
26. Crotonoyl-CoA <=> (S)-3-Hydroxybutanoyl-CoA. (S)-3-Hydroxybutanoyl-CoA <=> Crotonoyl-CoA + H2O (R03026, EC 4.2.1.17). Catalysed by enoyl-CoA hydratase: SU9_024425; 3-hydroxyacyl-CoA dehydrogenase / enoyl-CoA hydratase / 3-hydroxybutyryl-CoA epimerase: SU9_029255.
27. (S)-3-Hydroxybutanoyl-CoA <=> Acetoacetyl-CoA. (S)-3-Hydroxybutanoyl-CoA + NAD+ <=> Acetoacetyl-CoA + NADH + H+ (R01975, EC 1.1.1.35). Catalysed by 3-hydroxyacyl-CoA dehydrogenase / enoyl-CoA hydratase / 3-hydroxybutyryl-CoA epimerase: SU9_029255.
28. Acetoacetyl-CoA <=> Acetyl-CoA. 2 Acetyl-CoA <=> CoA + Acetoacetyl-CoA (R00238, EC 2.3.1.16, 2.3.1.9). Catalysed by acetyl-CoA C-acetyltransferase: SU9_002450, SU9_003840, SU9_009530, SU9_013265, SU9_024145, SU9_029250; acetyl-CoA acyltransferase: SU9_002450, SU9_009530, SU9_009430, SU9_027210.

## Citrate cycle (TCA cycle, Krebs cycle) (module M00009, complete in this genome)
1. Acetyl-CoA + Oxaloacetate <=> Citrate. Citrate + CoA <=> Acetyl-CoA + H2O + Oxaloacetate (R00351, EC 2.3.3.1). Catalysed by citrate synthase: SU9_011665, SU9_020515, SU9_026215, SU9_026220.
2. Citrate <=> Isocitrate. Citrate <=> cis-Aconitate + H2O (R01325, EC 4.2.1.3). Catalysed by aconitate hydratase A / 2-methylisocitrate dehydratase: acnA (SU9_027145). Then: Isocitrate <=> cis-Aconitate + H2O (R01900, EC 4.2.1.3). Catalysed by aconitate hydratase A / 2-methylisocitrate dehydratase: acnA. Alternatively: Citrate <=> Isocitrate (R01324, EC 4.2.1.3). Catalysed by aconitate hydratase A / 2-methylisocitrate dehydratase: acnA.
3. Isocitrate <=> 2-Oxoglutarate. Isocitrate + NADP+ <=> Oxalosuccinate + NADPH + H+ (R01899, EC 1.1.1.42). Catalysed by isocitrate dehydrogenase: SU9_004685. Then: Oxalosuccinate <=> 2-Oxoglutarate + CO2 (R00268, EC 1.1.1.42). Catalysed by isocitrate dehydrogenase: SU9_004685. Alternatively: Isocitrate + NADP+ <=> 2-Oxoglutarate + CO2 + NADPH + H+ (R00267, EC 1.1.1.42). Catalysed by isocitrate dehydrogenase: SU9_004685.
4. 2-Oxoglutarate + Enzyme N6-(lipoyl)lysine => [Dihydrolipoyllysine-residue succinyltransferase] S-succinyldihydrolipoyllysine. 2-Oxoglutarate + Thiamin diphosphate <=> 3-Carboxy-1-hydroxypropyl-ThPP + CO2 (R00621, EC 1.2.4.2). Catalysed by multifunctional 2-oxoglutarate metabolism enzyme: SU9_023735. Then: 3-Carboxy-1-hydroxypropyl-ThPP + Enzyme N6-(lipoyl)lysine <=> [Dihydrolipoyllysine-residue succinyltransferase] S-succinyldihydrolipoyllysine + Thiamin diphosphate (R03316, EC 1.2.4.2). Catalysed by multifunctional 2-oxoglutarate metabolism enzyme: SU9_023735. Alternatively: 2-Oxoglutarate + Enzyme N6-(lipoyl)lysine <=> [Dihydrolipoyllysine-residue succinyltransferase] S-succinyldihydrolipoyllysine + CO2 (R01700, EC 1.2.4.2). Catalysed by multifunctional 2-oxoglutarate metabolism enzyme: SU9_023735.
5. [Dihydrolipoyllysine-residue succinyltransferase] S-succinyldihydrolipoyllysine => Succinyl-CoA + Enzyme N6-(dihydrolipoyl)lysine. Succinyl-CoA + Enzyme N6-(dihydrolipoyl)lysine <=> CoA + [Dihydrolipoyllysine-residue succinyltransferase] S-succinyldihydrolipoyllysine (R02570, EC 2.3.1.61). Catalysed by multifunctional 2-oxoglutarate metabolism enzyme: SU9_023735.
6. Enzyme N6-(dihydrolipoyl)lysine <=> Enzyme N6-(lipoyl)lysine. Enzyme N6-(dihydrolipoyl)lysine + NAD+ <=> Enzyme N6-(lipoyl)lysine + NADH + H+ (R07618, EC 1.8.1.4). Catalysed by dihydrolipoyl dehydrogenase: lpdA (SU9_008780).
- Alternative to steps 4-5: 2-Oxoglutarate <=> Succinyl-CoA. 2 Reduced ferredoxin + Succinyl-CoA + CO2 + 2 H+ <=> 2 Oxidized ferredoxin + 2-Oxoglutarate + CoA (R01197, EC 1.2.7.11, 1.2.7.3). Catalysed by 2-oxoglutarate/2-oxoacid ferredoxin oxidoreductase subunit alpha: SU9_015050; 2-oxoglutarate/2-oxoacid ferredoxin oxidoreductase subunit beta: SU9_015055.
7. Succinyl-CoA <=> Succinate. ATP + Succinate + CoA <=> ADP + Orthophosphate + Succinyl-CoA (R00405, EC 6.2.1.5). Catalysed by succinyl-CoA synthetase alpha subunit: sucD (SU9_020780); succinyl-CoA synthetase beta subunit: sucC (SU9_020775).
8. Succinate <=> Fumarate. Quinone + Succinate <=> Hydroquinone + Fumarate (R02164, EC 1.3.5.1). Catalysed by succinate dehydrogenase flavoprotein subunit: SU9_021395, SU9_022820; succinate dehydrogenase iron-sulfur subunit: SU9_021390, SU9_022815; succinate dehydrogenase cytochrome b subunit: sdhC (SU9_021405); succinate dehydrogenase membrane anchor subunit: SU9_021400.
9. Fumarate <=> (S)-Malate. (S)-Malate <=> Fumarate + H2O (R01082, EC 4.2.1.2). Catalysed by fumarate hydratase, class I: SU9_022575; fumarate hydratase, class II: SU9_022565.
10. (S)-Malate <=> Oxaloacetate. (S)-Malate + NAD+ <=> Oxaloacetate + NADH + H+ (R00342, EC 1.1.1.37). Catalysed by malate dehydrogenase: SU9_020845.

## Pentose phosphate pathway (Pentose phosphate cycle) (module M00004, complete in this genome)
1. beta-D-Glucose 6-phosphate <=> D-Glucono-1,5-lactone 6-phosphate. beta-D-Glucose 6-phosphate + NADP+ <=> D-Glucono-1,5-lactone 6-phosphate + NADPH + H+ (R02736, EC 1.1.1.363, 1.1.1.49). Catalysed by glucose-6-phosphate 1-dehydrogenase: SU9_007565. Alternatively: beta-D-Glucose 6-phosphate + NAD+ <=> D-Glucono-1,5-lactone 6-phosphate + NADH + H+ (R10907, EC 1.1.1.363). Catalysed by glucose-6-phosphate 1-dehydrogenase: SU9_007565.
2. D-Glucono-1,5-lactone 6-phosphate <=> 6-Phospho-D-gluconate. D-Glucono-1,5-lactone 6-phosphate + H2O <=> 6-Phospho-D-gluconate (R02035, EC 3.1.1.31). Catalysed by 6-phosphogluconolactonase: pgl (SU9_007575); 6-phosphogluconolactonase: SU9_029675.
3. 6-Phospho-D-gluconate <=> D-Ribulose 5-phosphate. 6-Phospho-D-gluconate + NADP+ <=> D-Ribulose 5-phosphate + CO2 + NADPH + H+ (R01528, EC 1.1.1.44). Catalysed by 6-phosphogluconate dehydrogenase: gnd (SU9_017205). Alternatively: 6-Phospho-D-gluconate + NAD+ <=> D-Ribulose 5-phosphate + CO2 + NADH + H+ (R10221, EC 1.1.1.343). Catalysed by 6-phosphogluconate dehydrogenase: gnd.
4. D-Ribulose 5-phosphate <=> D-Xylulose 5-phosphate (R01529, EC 5.1.3.1). Catalysed by ribulose-phosphate 3-epimerase: rpe (SU9_005045).
5. From the product of step 3: D-Ribulose 5-phosphate <=> D-Ribose 5-phosphate. D-Ribose 5-phosphate <=> D-Ribulose 5-phosphate (R01056, EC 5.3.1.6). Catalysed by ribose 5-phosphate isomerase B: SU9_011000.
6. D-Ribose 5-phosphate + D-Xylulose 5-phosphate <=> Sedoheptulose 7-phosphate + D-Glyceraldehyde 3-phosphate. Sedoheptulose 7-phosphate + D-Glyceraldehyde 3-phosphate <=> D-Ribose 5-phosphate + D-Xylulose 5-phosphate (R01641, EC 2.2.1.1). Catalysed by transketolase: SU9_007555.
7. Sedoheptulose 7-phosphate + D-Glyceraldehyde 3-phosphate <=> D-Erythrose 4-phosphate + D-Fructose 6-phosphate (R08575, EC 2.2.1.2). Catalysed by transaldolase: tal (SU9_007560).
8. D-Erythrose 4-phosphate + D-Xylulose 5-phosphate <=> D-Fructose 6-phosphate + D-Glyceraldehyde 3-phosphate. D-Fructose 6-phosphate + D-Glyceraldehyde 3-phosphate <=> D-Erythrose 4-phosphate + D-Xylulose 5-phosphate (R01067, EC 2.2.1.1). Catalysed by transketolase: SU9_007555.
9. D-Fructose 6-phosphate <=> alpha-D-Glucose 6-phosphate. alpha-D-Glucose 6-phosphate <=> D-Fructose 6-phosphate (R13199, EC 5.3.1.9). Catalysed by glucose-6-phosphate isomerase: pgi (SU9_007580).
10. alpha-D-Glucose 6-phosphate <=> beta-D-Glucose 6-phosphate (R02739, EC 5.3.1.9). Catalysed by glucose-6-phosphate isomerase: pgi.

## Valine/isoleucine biosynthesis, pyruvate => valine / 2-oxobutanoate => isoleucine (module M00019, complete in this genome)
1. Pyruvate <=> (S)-2-Acetolactate. (S)-2-Acetolactate + CO2 <=> 2 Pyruvate (R00226, EC 2.2.1.6). Catalysed by acetolactate synthase I/II/III large subunit: SU9_011740, SU9_024810, SU9_026455; acetolactate synthase I/III small subunit: ilvN (SU9_024815).
2. (S)-2-Acetolactate <=> 3-Hydroxy-3-methyl-2-oxobutanoic acid (R05071, EC 1.1.1.86). Catalysed by ketol-acid reductoisomerase: ilvC (SU9_024820).
3. 3-Hydroxy-3-methyl-2-oxobutanoic acid => (R)-2,3-Dihydroxy-3-methylbutanoate. (R)-2,3-Dihydroxy-3-methylbutanoate + NADP+ <=> 3-Hydroxy-3-methyl-2-oxobutanoic acid + NADPH + H+ (R04440, EC 1.1.1.86). Catalysed by ketol-acid reductoisomerase: ilvC.
- Alternative to steps 2-3: (S)-2-Acetolactate => (R)-2,3-Dihydroxy-3-methylbutanoate. (R)-2,3-Dihydroxy-3-methylbutanoate + NADP+ <=> (S)-2-Acetolactate + NADPH + H+ (R04439, EC 1.1.1.86). Catalysed by ketol-acid reductoisomerase: ilvC.
4. (R)-2,3-Dihydroxy-3-methylbutanoate <=> 3-Methyl-2-oxobutanoic acid. (R)-2,3-Dihydroxy-3-methylbutanoate <=> 3-Methyl-2-oxobutanoic acid + H2O (R04441, EC 4.2.1.9). Catalysed by dihydroxy-acid dehydratase: ilvD (SU9_019425).
5. 3-Methyl-2-oxobutanoic acid <=> L-Valine. L-Valine + 2-Oxoglutarate <=> 3-Methyl-2-oxobutanoic acid + L-Glutamate (R01214, EC 2.6.1.42). Catalysed by branched-chain amino acid aminotransferase: SU9_005445, SU9_024875.
6. New starting compound: 2-Oxobutanoate <=> (S)-2-Aceto-2-hydroxybutanoate. Pyruvate + 2-Oxobutanoate <=> (S)-2-Aceto-2-hydroxybutanoate + CO2 (R08648, EC 2.2.1.6). Catalysed by acetolactate synthase I/II/III large subunit: SU9_011740, SU9_024810, SU9_026455; acetolactate synthase I/III small subunit: ilvN.
7. (S)-2-Aceto-2-hydroxybutanoate <=> (R)-3-Hydroxy-3-methyl-2-oxopentanoate (R05069, EC 1.1.1.86). Catalysed by ketol-acid reductoisomerase: ilvC.
8. (R)-3-Hydroxy-3-methyl-2-oxopentanoate => (R)-2,3-Dihydroxy-3-methylpentanoate. (R)-2,3-Dihydroxy-3-methylpentanoate + NADP+ <=> (R)-3-Hydroxy-3-methyl-2-oxopentanoate + NADPH + H+ (R05068, EC 1.1.1.86). Catalysed by ketol-acid reductoisomerase: ilvC.
9. (R)-2,3-Dihydroxy-3-methylpentanoate <=> (S)-3-Methyl-2-oxopentanoic acid. (R)-2,3-Dihydroxy-3-methylpentanoate <=> (S)-3-Methyl-2-oxopentanoic acid + H2O (R05070, EC 4.2.1.9). Catalysed by dihydroxy-acid dehydratase: ilvD.
10. (S)-3-Methyl-2-oxopentanoic acid <=> L-Isoleucine. L-Isoleucine + 2-Oxoglutarate <=> (S)-3-Methyl-2-oxopentanoic acid + L-Glutamate (R02199, EC 2.6.1.42). Catalysed by branched-chain amino acid aminotransferase: SU9_005445, SU9_024875.

## De novo purine biosynthesis, PRPP + glutamine => IMP (module M00048, complete in this genome)
1. 5-Phospho-alpha-D-ribose 1-diphosphate + L-Glutamine <=> 5-Phosphoribosylamine. 5-Phosphoribosylamine + Diphosphate + L-Glutamate <=> L-Glutamine + 5-Phospho-alpha-D-ribose 1-diphosphate + H2O (R01072, EC 2.4.2.14). Catalysed by amidophosphoribosyltransferase: SU9_015900.
2. 5-Phosphoribosylamine <=> 5'-Phosphoribosylglycinamide. ATP + 5-Phosphoribosylamine + Glycine <=> ADP + Orthophosphate + 5'-Phosphoribosylglycinamide (R04144, EC 6.3.4.13). Catalysed by phosphoribosylamine---glycine ligase: purD (SU9_015960).
3. 5'-Phosphoribosylglycinamide <=> 5'-Phosphoribosyl-N-formylglycinamide. 10-Formyltetrahydrofolate + 5'-Phosphoribosylglycinamide <=> Tetrahydrofolate + 5'-Phosphoribosyl-N-formylglycinamide (R04325, EC 2.1.2.2). Catalysed by phosphoribosylglycinamide formyltransferase 1: SU9_020800.
4. 5'-Phosphoribosyl-N-formylglycinamide <=> 2-(Formamido)-N1-(5'-phosphoribosyl)acetamidine. ATP + 5'-Phosphoribosyl-N-formylglycinamide + L-Glutamine + H2O <=> ADP + Orthophosphate + 2-(Formamido)-N1-(5'-phosphoribosyl)acetamidine + L-Glutamate (R04463, EC 6.3.5.3). Catalysed by phosphoribosylformylglycinamidine synthase subunit PurS: purS (SU9_015920); phosphoribosylformylglycinamidine synthase subunit PurQ / glutaminase: purQ (SU9_015915); phosphoribosylformylglycinamidine synthase subunit PurL: purL (SU9_015910).
5. 2-(Formamido)-N1-(5'-phosphoribosyl)acetamidine <=> Aminoimidazole ribotide. ATP + 2-(Formamido)-N1-(5'-phosphoribosyl)acetamidine <=> ADP + Orthophosphate + Aminoimidazole ribotide (R04208, EC 6.3.3.1). Catalysed by phosphoribosylformylglycinamidine cyclo-ligase: SU9_015895.
6. Aminoimidazole ribotide <=> 5-Carboxyamino-1-(5-phospho-D-ribosyl)imidazole. ATP + Aminoimidazole ribotide + HCO3- <=> ADP + Orthophosphate + 5-Carboxyamino-1-(5-phospho-D-ribosyl)imidazole (R07404, EC 6.3.4.18). Catalysed by 5-(carboxyamino)imidazole ribonucleotide synthase: SU9_013065.
7. 5-Carboxyamino-1-(5-phospho-D-ribosyl)imidazole <=> 1-(5-Phospho-D-ribosyl)-5-amino-4-imidazolecarboxylate (R07405, EC 5.4.99.18). Catalysed by 5-(carboxyamino)imidazole ribonucleotide mutase: purE (SU9_013060).
8. 1-(5-Phospho-D-ribosyl)-5-amino-4-imidazolecarboxylate <=> 1-(5'-Phosphoribosyl)-5-amino-4-(N-succinocarboxamide)-imidazole. ATP + 1-(5-Phospho-D-ribosyl)-5-amino-4-imidazolecarboxylate + L-Aspartate <=> ADP + Orthophosphate + 1-(5'-Phosphoribosyl)-5-amino-4-(N-succinocarboxamide)-imidazole (R04591, EC 6.3.2.6). Catalysed by phosphoribosylaminoimidazole-succinocarboxamide synthase: SU9_015945.
9. 1-(5'-Phosphoribosyl)-5-amino-4-(N-succinocarboxamide)-imidazole <=> 1-(5'-Phosphoribosyl)-5-amino-4-imidazolecarboxamide. 1-(5'-Phosphoribosyl)-5-amino-4-(N-succinocarboxamide)-imidazole <=> Fumarate + 1-(5'-Phosphoribosyl)-5-amino-4-imidazolecarboxamide (R04559, EC 4.3.2.2). Catalysed by adenylosuccinate lyase: SU9_031340.
10. 1-(5'-Phosphoribosyl)-5-amino-4-imidazolecarboxamide <=> 1-(5'-Phosphoribosyl)-5-formamido-4-imidazolecarboxamide. 10-Formyltetrahydrofolate + 1-(5'-Phosphoribosyl)-5-amino-4-imidazolecarboxamide <=> Tetrahydrofolate + 1-(5'-Phosphoribosyl)-5-formamido-4-imidazolecarboxamide (R04560, EC 2.1.2.3). Catalysed by phosphoribosylaminoimidazolecarboxamide formyltransferase / IMP cyclohydrolase: purH (SU9_020805).
11. 1-(5'-Phosphoribosyl)-5-formamido-4-imidazolecarboxamide <=> IMP. IMP + H2O <=> 1-(5'-Phosphoribosyl)-5-formamido-4-imidazolecarboxamide (R01127, EC 3.5.4.10). Catalysed by phosphoribosylaminoimidazolecarboxamide formyltransferase / IMP cyclohydrolase: purH.

## Glycolysis (Embden-Meyerhof pathway), glucose => pyruvate (module M00001, complete in this genome)
1. alpha-D-Glucose <=> alpha-D-Glucose 6-phosphate. ATP + alpha-D-Glucose <=> ADP + alpha-D-Glucose 6-phosphate (R01786, EC 2.7.1.2). Catalysed by glucokinase: SU9_004560, SU9_004725, SU9_008530, SU9_020085, SU9_028375. Alternatively: Polyphosphate + alpha-D-Glucose <=> Polyphosphate + alpha-D-Glucose 6-phosphate (R02189, EC 2.7.1.63). Catalysed by polyphosphate glucokinase: SU9_022625.
2. alpha-D-Glucose 6-phosphate <=> D-Fructose 6-phosphate. Reaction R13199 (pgi), as in step 9 of module M00004.
3. D-Fructose 6-phosphate <=> D-Fructose 1,6-bisphosphate. ATP + D-Fructose 6-phosphate <=> ADP + D-Fructose 1,6-bisphosphate (R00756, EC 2.7.1.11). Catalysed by ATP-dependent phosphofructokinase / diphosphate-dependent phosphofructokinase: SU9_008495, SU9_024305, SU9_031785.
4. D-Fructose 1,6-bisphosphate <=> Glycerone phosphate + D-Glyceraldehyde 3-phosphate (R01068, EC 4.1.2.13). Catalysed by fructose-bisphosphate aldolase, class II: fbaA (SU9_016060), SU9_029195.
5. Glycerone phosphate <=> D-Glyceraldehyde 3-phosphate. D-Glyceraldehyde 3-phosphate <=> Glycerone phosphate (R01015, EC 5.3.1.1). Catalysed by triosephosphate isomerase (TIM): SU9_007595.
6. D-Glyceraldehyde 3-phosphate <=> 3-Phospho-D-glyceroyl phosphate. D-Glyceraldehyde 3-phosphate + Orthophosphate + NAD+ <=> 3-Phospho-D-glyceroyl phosphate + NADH + H+ (R01061, EC 1.2.1.12). Catalysed by glyceraldehyde 3-phosphate dehydrogenase (phosphorylating): gap (SU9_007605), SU9_029850.
7. 3-Phospho-D-glyceroyl phosphate <=> 3-Phospho-D-glycerate. ATP + 3-Phospho-D-glycerate <=> ADP + 3-Phospho-D-glyceroyl phosphate (R01512, EC 2.7.2.3). Catalysed by phosphoglycerate kinase: SU9_007600.
8. 3-Phospho-D-glycerate <=> 2-Phospho-D-glycerate. 2-Phospho-D-glycerate <=> 3-Phospho-D-glycerate (R01518, EC 5.4.2.11). Catalysed by 2,3-bisphosphoglycerate-dependent phosphoglycerate mutase: SU9_019935.
9. 2-Phospho-D-glycerate <=> Phosphoenolpyruvate. 2-Phospho-D-glycerate <=> Phosphoenolpyruvate + H2O (R00658, EC 4.2.1.11). Catalysed by enolase 1/2/3: eno (SU9_013345).
10. Phosphoenolpyruvate <=> Pyruvate. ATP + Pyruvate <=> ADP + Phosphoenolpyruvate (R00200, EC 2.7.1.40). Catalysed by pyruvate kinase: pyk (SU9_007890), pyk (SU9_024290).

## Histidine biosynthesis, PRPP => histidine (module M00026, complete in this genome)
1. 5-Phospho-alpha-D-ribose 1-diphosphate <=> 1-(5-Phospho-D-ribosyl)-ATP. 1-(5-Phospho-D-ribosyl)-ATP + Diphosphate <=> ATP + 5-Phospho-alpha-D-ribose 1-diphosphate (R01071, EC 2.4.2.17). Catalysed by ATP phosphoribosyltransferase: SU9_004940.
2. 1-(5-Phospho-D-ribosyl)-ATP <=> Phosphoribosyl-AMP. 1-(5-Phospho-D-ribosyl)-ATP + H2O <=> Phosphoribosyl-AMP + Diphosphate (R04035, EC 3.6.1.31). Catalysed by phosphoribosyl-ATP pyrophosphohydrolase: SU9_004945.
3. Phosphoribosyl-AMP <=> 5-(5-Phospho-D-ribosylaminoformimino)-1-(5-phosphoribosyl)-imidazole-4-carboxamide. Phosphoribosyl-AMP + H2O <=> 5-(5-Phospho-D-ribosylaminoformimino)-1-(5-phosphoribosyl)-imidazole-4-carboxamide (R04037, EC 3.5.4.19). Catalysed by phosphoribosyl-AMP cyclohydrolase: hisI (SU9_008065).
4. 5-(5-Phospho-D-ribosylaminoformimino)-1-(5-phosphoribosyl)-imidazole-4-carboxamide <=> N-(5'-Phospho-D-1'-ribulosylformimino)-5-amino-1-(5''-phospho-D-ribosyl)-4-imidazolecarboxamide (R04640, EC 5.3.1.16). Catalysed by phosphoribosyl isomerase A: priA (SU9_008135).
5. N-(5'-Phospho-D-1'-ribulosylformimino)-5-amino-1-(5''-phospho-D-ribosyl)-4-imidazolecarboxamide <=> D-erythro-1-(Imidazol-4-yl)glycerol 3-phosphate. N-(5'-Phospho-D-1'-ribulosylformimino)-5-amino-1-(5''-phospho-D-ribosyl)-4-imidazolecarboxamide + L-Glutamine <=> D-erythro-1-(Imidazol-4-yl)glycerol 3-phosphate + 1-(5'-Phosphoribosyl)-5-amino-4-imidazolecarboxamide + L-Glutamate (R04558, EC 4.3.2.10). Catalysed by imidazole glycerol-phosphate synthase subunit HisF: hisF (SU9_008125); imidazole glycerol-phosphate synthase subunit HisH: hisH (SU9_008140).
6. D-erythro-1-(Imidazol-4-yl)glycerol 3-phosphate <=> 3-(Imidazol-4-yl)-2-oxopropyl phosphate. D-erythro-1-(Imidazol-4-yl)glycerol 3-phosphate <=> 3-(Imidazol-4-yl)-2-oxopropyl phosphate + H2O (R03457, EC 4.2.1.19). Catalysed by imidazoleglycerol-phosphate dehydratase: hisB (SU9_008150).
7. 3-(Imidazol-4-yl)-2-oxopropyl phosphate <=> L-Histidinol phosphate. L-Histidinol phosphate + 2-Oxoglutarate <=> 3-(Imidazol-4-yl)-2-oxopropyl phosphate + L-Glutamate (R03243, EC 2.6.1.9). Catalysed by histidinol-phosphate aminotransferase: SU9_007315, SU9_008155, hisC (SU9_017520), SU9_031595.
8. L-Histidinol phosphate <=> L-Histidinol. L-Histidinol phosphate + H2O <=> L-Histidinol + Orthophosphate (R03013, EC 3.1.3.15). Catalysed by histidinol-phosphatase: hisN (SU9_023360).
9. L-Histidinol <=> L-Histidinal. L-Histidinol + NAD+ <=> L-Histidinal + NADH + H+ (R03012, EC 1.1.1.23). Catalysed by histidinol dehydrogenase: hisD (SU9_008160).
10. L-Histidinal <=> L-Histidine. L-Histidinal + H2O + NAD+ <=> L-Histidine + NADH + H+ (R01163, EC 1.1.1.23). Catalysed by histidinol dehydrogenase: hisD.

## Lysine biosynthesis, succinyl-DAP pathway, aspartate => lysine (module M00016, complete in this genome)
1. L-Aspartate <=> 4-Phospho-L-aspartate. ATP + L-Aspartate <=> ADP + 4-Phospho-L-aspartate (R00480, EC 2.7.2.4). Catalysed by aspartate kinase: SU9_018410.
2. 4-Phospho-L-aspartate <=> L-Aspartate 4-semialdehyde. L-Aspartate 4-semialdehyde + Orthophosphate + NADP+ <=> 4-Phospho-L-aspartate + NADPH + H+ (R02291, EC 1.2.1.11). Catalysed by aspartate-semialdehyde dehydrogenase: SU9_011050, SU9_018415.
3. L-Aspartate 4-semialdehyde <=> (2S,4S)-4-Hydroxy-2,3,4,5-tetrahydrodipicolinate. L-Aspartate 4-semialdehyde + Pyruvate <=> (2S,4S)-4-Hydroxy-2,3,4,5-tetrahydrodipicolinate + H2O (R10147, EC 4.3.3.7). Catalysed by 4-hydroxy-tetrahydrodipicolinate synthase: dapA (SU9_007460), SU9_009150, dapA (SU9_025800).
4. (2S,4S)-4-Hydroxy-2,3,4,5-tetrahydrodipicolinate <=> 2,3,4,5-Tetrahydrodipicolinate. 2,3,4,5-Tetrahydrodipicolinate + NAD+ + H2O <=> (2S,4S)-4-Hydroxy-2,3,4,5-tetrahydrodipicolinate + NADH + H+ (R04198, EC 1.17.1.8). Catalysed by 4-hydroxy-tetrahydrodipicolinate reductase: SU9_025775. Alternatively: 2,3,4,5-Tetrahydrodipicolinate + NADP+ + H2O <=> (2S,4S)-4-Hydroxy-2,3,4,5-tetrahydrodipicolinate + NADPH + H+ (R04199, EC 1.17.1.8). Catalysed by 4-hydroxy-tetrahydrodipicolinate reductase: SU9_025775.
5. 2,3,4,5-Tetrahydrodipicolinate <=> N-Succinyl-2-L-amino-6-oxoheptanedioate. Succinyl-CoA + 2,3,4,5-Tetrahydrodipicolinate + H2O <=> CoA + N-Succinyl-2-L-amino-6-oxoheptanedioate (R04365, EC 2.3.1.117). Catalysed by 2,3,4,5-tetrahydropyridine-2,6-dicarboxylate N-succinyltransferase: dapD (SU9_007470).
6. N-Succinyl-2-L-amino-6-oxoheptanedioate <=> N-Succinyl-LL-2,6-diaminoheptanedioate. N-Succinyl-LL-2,6-diaminoheptanedioate + 2-Oxoglutarate <=> N-Succinyl-2-L-amino-6-oxoheptanedioate + L-Glutamate (R04475, EC 2.6.1.17). Catalysed by acetylornithine/N-succinyldiaminopimelate aminotransferase: SU9_005615; N-succinyldiaminopimelate aminotransferase: SU9_016090.
7. N-Succinyl-LL-2,6-diaminoheptanedioate <=> LL-2,6-Diaminoheptanedioate. N-Succinyl-LL-2,6-diaminoheptanedioate + H2O <=> Succinate + LL-2,6-Diaminoheptanedioate (R02734, EC 3.5.1.18). Catalysed by succinyl-diaminopimelate desuccinylase: SU9_022995.
8. LL-2,6-Diaminoheptanedioate <=> meso-2,6-Diaminoheptanedioate (R02735, EC 5.1.1.7). Catalysed by diaminopimelate epimerase: SU9_026025.
9. meso-2,6-Diaminoheptanedioate <=> L-Lysine. meso-2,6-Diaminoheptanedioate <=> L-Lysine + CO2 (R00451, EC 4.1.1.20). Catalysed by diaminopimelate decarboxylase: SU9_003985, SU9_013170, lysA (SU9_017640), lysA (SU9_023925), SU9_026995, SU9_028055.

## Riboflavin biosynthesis, plants and bacteria, GTP => riboflavin/FMN/FAD (module M00125, complete in this genome)
1. GTP <=> 2,5-Diamino-6-(5-phospho-D-ribosylamino)pyrimidin-4(3H)-one. GTP + 4 H2O <=> Formate + 2,5-Diamino-6-(5-phospho-D-ribosylamino)pyrimidin-4(3H)-one + 2 Orthophosphate (R00425, EC 3.5.4.25). Catalysed by GTP cyclohydrolase II: ribA (SU9_003120); 3,4-dihydroxy 2-butanone 4-phosphate synthase / GTP cyclohydrolase II: SU9_004955.
2. 2,5-Diamino-6-(5-phospho-D-ribosylamino)pyrimidin-4(3H)-one <=> 5-Amino-6-(5'-phosphoribosylamino)uracil. 2,5-Diamino-6-(5-phospho-D-ribosylamino)pyrimidin-4(3H)-one + H2O <=> 5-Amino-6-(5'-phosphoribosylamino)uracil + Ammonia (R03459, EC 3.5.4.26). Catalysed by diaminohydroxyphosphoribosylaminopyrimidine deaminase / 5-amino-6-(5-phosphoribosylamino)uracil reductase: ribD (SU9_004970).
3. 5-Amino-6-(5'-phosphoribosylamino)uracil <=> 5-Amino-6-(5'-phospho-D-ribitylamino)uracil. 5-Amino-6-(5'-phospho-D-ribitylamino)uracil + NADP+ <=> 5-Amino-6-(5'-phosphoribosylamino)uracil + NADPH + H+ (R03458, EC 1.1.1.193). Catalysed by diaminohydroxyphosphoribosylaminopyrimidine deaminase / 5-amino-6-(5-phosphoribosylamino)uracil reductase: ribD.
4. 5-Amino-6-(5'-phospho-D-ribitylamino)uracil <=> 5-Amino-6-(1-D-ribitylamino)uracil. 5-Amino-6-(5'-phospho-D-ribitylamino)uracil + H2O <=> 5-Amino-6-(1-D-ribitylamino)uracil + Orthophosphate (R07280, EC 3.1.3.104). Catalysed by FMN hydrolase / 5-amino-6-(5-phospho-D-ribitylamino)uracil phosphatase: SU9_009750.
5. New starting compound: D-Ribulose 5-phosphate <=> L-3,4-Dihydroxybutan-2-one 4-phosphate. D-Ribulose 5-phosphate <=> L-3,4-Dihydroxybutan-2-one 4-phosphate + Formate (R07281, EC 4.1.99.12). Catalysed by 3,4-dihydroxy 2-butanone 4-phosphate synthase / GTP cyclohydrolase II: SU9_004955.
6. 5-Amino-6-(1-D-ribitylamino)uracil + L-3,4-Dihydroxybutan-2-one 4-phosphate <=> 6,7-Dimethyl-8-(D-ribityl)lumazine. 5-Amino-6-(1-D-ribitylamino)uracil + L-3,4-Dihydroxybutan-2-one 4-phosphate <=> 6,7-Dimethyl-8-(D-ribityl)lumazine + 2 H2O + Orthophosphate (R04457, EC 2.5.1.78). Catalysed by 6,7-dimethyl-8-ribityllumazine synthase: SU9_004950.
7. 6,7-Dimethyl-8-(D-ribityl)lumazine <=> Riboflavin. 2 6,7-Dimethyl-8-(D-ribityl)lumazine <=> Riboflavin + 5-Amino-6-(1-D-ribitylamino)uracil (R00066, EC 2.5.1.9). Catalysed by riboflavin synthase: SU9_004965.
8. Riboflavin <=> FMN. ATP + Riboflavin <=> ADP + FMN (R00549, EC 2.7.1.26). Catalysed by riboflavin kinase / FMN adenylyltransferase: SU9_025625.
9. FMN <=> FAD. ATP + FMN <=> Diphosphate + FAD (R00161, EC 2.7.7.2). Catalysed by riboflavin kinase / FMN adenylyltransferase: SU9_025625.

## Gluconeogenesis, oxaloacetate => fructose-6P (module M00003, complete in this genome)
1. Oxaloacetate <=> Phosphoenolpyruvate. GTP + Oxaloacetate <=> GDP + Phosphoenolpyruvate + CO2 (R00431, EC 4.1.1.32). Catalysed by phosphoenolpyruvate carboxykinase (GTP): SU9_022290. Alternatively: ITP + Oxaloacetate <=> IDP + Phosphoenolpyruvate + CO2 (R00726, EC 4.1.1.32). Catalysed by phosphoenolpyruvate carboxykinase (GTP): SU9_022290.
2. Phosphoenolpyruvate <=> 2-Phospho-D-glycerate. Reaction R00658 (eno), as in step 9 of module M00001.
3. 2-Phospho-D-glycerate <=> 3-Phospho-D-glycerate. Reaction R01518 (SU9_019935), as in step 8 of module M00001.
4. 3-Phospho-D-glycerate <=> 3-Phospho-D-glyceroyl phosphate. Reaction R01512 (SU9_007600), as in step 7 of module M00001.
5. 3-Phospho-D-glyceroyl phosphate <=> D-Glyceraldehyde 3-phosphate. Reaction R01061 (gap, SU9_029850), as in step 6 of module M00001.
6. D-Glyceraldehyde 3-phosphate <=> Glycerone phosphate. Reaction R01015 (SU9_007595), as in step 5 of module M00001.
7. Glycerone phosphate + D-Glyceraldehyde 3-phosphate <=> D-Fructose 1,6-bisphosphate. Reaction R01068 (fbaA, SU9_029195), as in step 4 of module M00001.
8. D-Fructose 1,6-bisphosphate <=> D-Fructose 6-phosphate. D-Fructose 1,6-bisphosphate + H2O <=> D-Fructose 6-phosphate + Orthophosphate (R00762, EC 3.1.3.11). Catalysed by fructose-1,6-bisphosphatase II: glpX (SU9_022590).

## C5 isoprenoid biosynthesis, non-mevalonate pathway (module M00096, complete in this genome)
1. D-Glyceraldehyde 3-phosphate + Pyruvate <=> 1-Deoxy-D-xylulose 5-phosphate. Pyruvate + D-Glyceraldehyde 3-phosphate <=> 1-Deoxy-D-xylulose 5-phosphate + CO2 (R05636, EC 2.2.1.7). Catalysed by 1-deoxy-D-xylulose-5-phosphate synthase: SU9_027190, SU9_029430.
2. 1-Deoxy-D-xylulose 5-phosphate <=> 2-C-Methyl-D-erythritol 4-phosphate. 2-C-Methyl-D-erythritol 4-phosphate + NADP+ <=> 1-Deoxy-D-xylulose 5-phosphate + NADPH + H+ (R05688, EC 1.1.1.267). Catalysed by 1-deoxy-D-xylulose-5-phosphate reductoisomerase: SU9_025540.
3. 2-C-Methyl-D-erythritol 4-phosphate <=> 4-(Cytidine 5'-diphospho)-2-C-methyl-D-erythritol. 2-C-Methyl-D-erythritol 4-phosphate + CTP <=> 4-(Cytidine 5'-diphospho)-2-C-methyl-D-erythritol + Diphosphate (R05633, EC 2.7.7.60). Catalysed by 2-C-methyl-D-erythritol 4-phosphate cytidylyltransferase: SU9_019970.
4. 4-(Cytidine 5'-diphospho)-2-C-methyl-D-erythritol <=> 2-Phospho-4-(cytidine 5'-diphospho)-2-C-methyl-D-erythritol. 4-(Cytidine 5'-diphospho)-2-C-methyl-D-erythritol + ATP <=> 2-Phospho-4-(cytidine 5'-diphospho)-2-C-methyl-D-erythritol + ADP (R05634, EC 2.7.1.148). Catalysed by 4-diphosphocytidyl-2-C-methyl-D-erythritol kinase: SU9_013580.
5. 2-Phospho-4-(cytidine 5'-diphospho)-2-C-methyl-D-erythritol <=> 2-C-Methyl-D-erythritol 2,4-cyclodiphosphate. 2-Phospho-4-(cytidine 5'-diphospho)-2-C-methyl-D-erythritol <=> 2-C-Methyl-D-erythritol 2,4-cyclodiphosphate + CMP (R05637, EC 4.6.1.12). Catalysed by 2-C-methyl-D-erythritol 2,4-cyclodiphosphate synthase: SU9_019975.
